L_lactis_NZ9000 (DriesClose/Validation-PaRMMoSaHN): phosphatidate metabolism, as a signaling molecule
Organism: an organism or community that the file does not name
14 reactions and 1 gene.

1. ATP:1,2-diacylglycerol 3-phosphotransferase (rxn06139_c0), EC 2.7.1.107
   ATP + 1,2-Diacyl-sn-glycerol ⇌ ADP + 1,2-diacyl-sn-glycerol 3-phosphate  (cytosol)
   Genes: KDHFCO_02315

2. diacylglycerol kinase (n-C12:0) (rxn08294_c0), EC 2.7.1.107
   ATP + 1,2-Diacyl-sn-glycerol didodecanoyl → ADP + 1,2-didodecanoyl-sn-glycerol 3-phosphate  (cytosol)
   Genes: KDHFCO_02315

3. diacylglycerol kinase (n-C14:0) (rxn08295_c0), EC 2.7.1.107
   ATP + 1,2-Diacyl-sn-glycerol ditetradecanoyl → ADP + 1,2-ditetradecanoyl-sn-glycerol 3-phosphate  (cytosol)
   Genes: KDHFCO_02315

4. diacylglycerol kinase (n-C14:1) (rxn08296_c0), EC 2.7.1.107
   ATP + 1,2-Diacyl-sn-glycerol ditetradec-7-enoyl → ADP + 1,2-ditetradec-7-enoyl-sn-glycerol 3-phosphate  (cytosol)
   Genes: KDHFCO_02315

5. diacylglycerol kinase (n-C16:0) (rxn08297_c0), EC 2.7.1.107
   ATP + 1,2-Diacyl-sn-glycerol dihexadecanoyl → ADP + 1,2-dihexadecanoyl-sn-glycerol 3-phosphate  (cytosol)
   Genes: KDHFCO_02315

6. diacylglycerol kinase (n-C16:1) (rxn08298_c0), EC 2.7.1.107
   ATP + 1,2-Diacyl-sn-glycerol dihexadec-9-enoyl → ADP + 1,2-dihexadec-9-enoyl-sn-glycerol 3-phosphate  (cytosol)
   Genes: KDHFCO_02315

7. diacylglycerol kinase (n-C18:0) (rxn08299_c0), EC 2.7.1.107
   ATP + 1,2-Diacyl-sn-glycerol dioctadecanoyl → ADP + 1,2-dioctadecanoyl-sn-glycerol 3-phosphate  (cytosol)
   Genes: KDHFCO_02315

8. diacylglycerol kinase (n-C18:1) (rxn08300_c0), EC 2.7.1.107
   ATP + 1,2-Diacyl-sn-glycerol dioctadec-11-enoyl → ADP + 1,2-dioctadec-11-enoyl-sn-glycerol 3-phosphate  (cytosol)
   Genes: KDHFCO_02315

9. isoheptadecanoyl-Diacylglycerol kinase (rxn10253_c0), EC 2.7.1.107
   ATP + 1,2-Diisoheptadecanoyl-sn-glycerol → ADP + 1,2-diisoheptadecanoyl-sn-glycerol 3-phosphate  (cytosol)
   Genes: KDHFCO_02315

10. anteisoheptadecanoyl-Diacylglycerol kinase (rxn10254_c0), EC 2.7.1.107
   ATP + 1,2-Dianteisoheptadecanoyl-sn-glycerol → ADP + 1,2-dianteisoheptadecanoyl-sn-glycerol 3-phosphate  (cytosol)
   Genes: KDHFCO_02315

11. isotetradecanoyl-Diacylglycerol kinase (rxn10255_c0), EC 2.7.1.107
   ATP + 1,2-Diisotetradecanoyl-sn-glycerol → ADP + 1,2-diisotetradecanoyl-sn-glycerol 3-phosphate  (cytosol)
   Genes: KDHFCO_02315

12. isopentadecanoyl-Diacylglycerol kinase (rxn10256_c0), EC 2.7.1.107
   ATP + 1,2-Diisopentadecanoyl-sn-glycerol → ADP + 1,2-diisopentadecanoyl-sn-glycerol 3-phosphate  (cytosol)
   Genes: KDHFCO_02315

13. anteisopentadecanoyl-Diacylglycerol kinase (rxn10257_c0), EC 2.7.1.107
   ATP + 1,2-Dianteisopentadecanoyl-sn-glycerol → ADP + 1,2-dianteisopentadecanoyl-sn-glycerol 3-phosphate  (cytosol)
   Genes: KDHFCO_02315

14. isohexadecanoyl-Diacylglycerol kinase (rxn10258_c0), EC 2.7.1.107
   ATP + 1,2-Diisohexadecanoyl-sn-glycerol → ADP + 1,2-diisohexadecanoyl-sn-glycerol 3-phosphate  (cytosol)
   Genes: KDHFCO_02315